One subsystem of Generated by homology with MetaCyc database (JunGeng/Microbiota-D3), a genome-scale metabolic model of Hoylesella buccalis ATCC 35310: 8 reactions and 5 genes.

1. GTP cyclohydrolase II, EC 3.5.4.25
   GTP + 3 H2O -> 2,5-diamino-6-(5-phospho-D-ribosylamino)pyrimidin-4(3H)-one + formate + diphosphate + 2 H+  (system)
   Genes: WP_004351053.1

2. diaminohydroxyphosphoribosylaminopyrimidine deaminase, EC 3.5.4.26
   2,5-diamino-6-(5-phospho-D-ribosylamino)pyrimidin-4(3H)-one + H+ + H2O -> ammonium + 5-amino-6-(5-phospho-D-ribosylamino)uracil  (system)
   Genes: WP_004347594.1

3. 5-amino-6-(5-phosphoribosylamino)uracil reductase, EC 1.1.1.193
   5-amino-6-(5-phospho-D-ribosylamino)uracil + NADPH + H+ -> 5-amino-6-(5-phospho-D-ribitylamino)uracil + NADP+  (system)
   Genes: WP_004347594.1

4. 3,4-dihydroxy-2-butanone-4-phosphate synthase;3,4-dihydroxy-2-butanone 4-phosphate synthase;3,4 dihydroxy-2-butanone-4-phosphate synthase, EC 4.1.99.12
   D-ribulose 5-phosphate -> 1-deoxy-L-glycero-tetrulose 4-phosphate + formate + H+  (system)
   Genes: WP_004351053.1

5. 6,7-dimethyl-8-ribityllumazine synthase, EC 2.5.1.78
   5-amino-6-(D-ribitylamino)uracil + 1-deoxy-L-glycero-tetrulose 4-phosphate -> 6,7-dimethyl-8-(1-D-ribityl)lumazine + H+ + phosphate + 2 H2O  (system)
   Genes: ribH

6. riboflavine synthetase;riboflavin synthase;riboflaving synthase, EC 2.5.1.9
   2 6,7-dimethyl-8-(1-D-ribityl)lumazine + H+ -> 5-amino-6-(D-ribitylamino)uracil + riboflavin  (system)
   Genes: WP_004349551.1

7. riboflavin kinase, EC 2.7.1.26
   ATP + riboflavin -> ADP + FMN + H+  (system)
   Genes: WP_040561986.1

8. FAD synthetase;FMN adenylyltransferase, EC 2.7.7.2
   ATP + FMN + H+ -> FAD + diphosphate  (system)
   Genes: WP_040561986.1

Genes: WP_004351053.1, WP_040561986.1, WP_004347594.1, WP_004349551.1, ribH

Subsystem: flavin biosynthesis I (bacteria and plants)